One subsystem of SRR9220717.asm1 (Gibbons-Lab/2021_microbiome_course_data), a genome-scale metabolic model of an organism or community that the file does not name: 11 reactions and 16 genes.
The model file names no subsystems; reactions are grouped by the subsystem or pathway that their identifiers have in BiGG, VMH, KEGG or MetaCyc, so a group may be only a fragment of its pathway.

- 3-Methylbut-2-enoyl-CoA + ATP + Bicarbonate -> 3-Methylglutaconyl-CoA + ADP + H+ + Phosphate in the cytosol. Methylcrotonoyl-CoA carboxylase (EC 6.4.1.4), encoded by k141_195_232.
- 3-Methylglutaconyl-CoA + H2O <-> Hydroxymethylglutaryl CoA in the cytosol. Methylglutaconyl-CoA hydratase (EC 4.2.1.18), encoded by k141_136_118 or k141_141_65.
- 3-Methylbut-2-enoyl-CoA + ATP + Bicarbonate -> 3-Methylglutaconyl-CoA + ADP + Phosphate + H+ in the cytosol. MCTC_1, encoded by k141_179_20.
- 4-Methyl-2-oxopentanoate + Coenzyme A + Nicotinamide adenine dinucleotide <-> CO2 + Isovaleryl-CoA + Nicotinamide adenine dinucleotide - reduced in the cytosol. 2-oxoisovalerate dehydrogenase (acylating; 4-methyl-2-oxopentaoate) (EC 1.2.1.25), encoded by (k141_190_184 and k141_193_139) or (k141_190_184 and k141_212_26) or (k141_193_139 and k141_193_140).
- 3-Methyl-2-oxobutanoate + Coenzyme A + Nicotinamide adenine dinucleotide -> CO2 + Isobutyryl-CoA + Nicotinamide adenine dinucleotide - reduced in the cytosol. 2-oxoisovalerate dehydrogenase (acylating; 3-methyl-2-oxobutanoate) (EC 1.2.1.25), encoded by (k141_190_184 and k141_193_139) or (k141_190_184 and k141_212_26) or (k141_193_139 and k141_193_140).
- Flavin adenine dinucleotide oxidized + Isobutyryl-CoA <-> 2-Methylprop-2-enoyl-CoA + Flavin adenine dinucleotide reduced in the cytosol. R02661, encoded by k141_215_84.
- (S)-3-Methyl-2-oxopentanoate + Coenzyme A + Nicotinamide adenine dinucleotide -> 2-Methylbutanoyl-CoA + CO2 + Nicotinamide adenine dinucleotide - reduced in the cytosol. 2-oxoisovalerate dehydrogenase (acylating; 3-methyl-2-oxopentanoate) (EC 1.2.1.25), encoded by (k141_190_184 and k141_193_139) or (k141_190_184 and k141_212_26) or (k141_193_139 and k141_193_140).
- 2-Methylbutanoyl-CoA + Flavin adenine dinucleotide oxidized -> Trans-2-Methylbut-2-enoyl-CoA + Flavin adenine dinucleotide reduced in the cytosol. 2-oxoisovalerate dehydrogenase (acylating; 3-methyl-2-oxopentanoate) (EC 1.3.99.3), encoded by k141_215_84.
- Trans-2-Methylbut-2-enoyl-CoA + H2O -> (S)-3-Hydroxy-2-methylbutyryl-CoA in the cytosol. 2 Methylprop 2 enoyl CoA  2 Methylbut 2 enoyl CoA (EC 4.2.1.17), encoded by k141_136_118 or k141_141_65 or k141_193_64.
- (S)-3-Hydroxy-2-methylbutyryl-CoA + Nicotinamide adenine dinucleotide <-> 2-Methyl-3-acetoacetyl-CoA + H+ + Nicotinamide adenine dinucleotide - reduced in the cytosol. 3 hydroxyacyl CoA dehydrogenase  2 Methylacetoacetyl CoA (EC 1.1.1.178, 1.1.1.35), encoded by k141_118_16 or k141_128_3 or k141_179_5.
- 2-Methyl-3-acetoacetyl-CoA + Coenzyme A -> Acetyl-CoA + Propanoyl-CoA in the cytosol. 2-Methylacetyl-CoA thiolase (EC 2.3.1.16, 2.3.1.9), encoded by k141_136_42 or k141_138_157 or k141_179_6.

Genes: k141_215_84, k141_136_118, k141_141_65, k141_193_64, k141_118_16, k141_128_3, k141_179_5, k141_136_42, k141_138_157, k141_179_6, k141_195_232, k141_179_20, k141_190_184, k141_193_139, k141_212_26, k141_193_140

Subsystem: Valine, leucine and isoleucine degradation